# Galactose metabolism - Thermaerobacter sp. PB12/4term
KEGG pathway thep00052
Organism: Thermaerobacter sp. PB12/4term (Prokaryotes > Bacteria > Clostridia > Thermaerobacter)
The steps and any description are KEGG's general ones. This genome's genes are matched to them by orthology.
Class: Metabolism > Carbohydrate metabolism

Reactions
  UDP-alpha-D-galactose <=> UDP-glucose. UDP-glucose <=> UDP-alpha-D-galactose (R00291, EC 5.1.3.2). Catalysed by UDP-glucose 4-epimerase: DYI95_003570.
  D-Tagatose 6-phosphate <=> D-Tagatose 1,6-bisphosphate. D-Tagatose 6-phosphate + ATP <=> D-Tagatose 1,6-bisphosphate + ADP (R03236, EC 2.7.1.11). Catalysed by 6-phosphofructokinase 1: pfkA (DYI95_001650).
  D-Tagatose 6-phosphate <=> D-Tagatose 1,6-bisphosphate. CTP + D-Tagatose 6-phosphate <=> CDP + D-Tagatose 1,6-bisphosphate (R03237, EC 2.7.1.11). Catalysed by 6-phosphofructokinase 1: pfkA.
  D-Tagatose 6-phosphate <=> D-Tagatose 1,6-bisphosphate. UTP + D-Tagatose 6-phosphate <=> UDP + D-Tagatose 1,6-bisphosphate (R03238, EC 2.7.1.11). Catalysed by 6-phosphofructokinase 1: pfkA.
  D-Tagatose 6-phosphate <=> D-Tagatose 1,6-bisphosphate. ITP + D-Tagatose 6-phosphate <=> IDP + D-Tagatose 1,6-bisphosphate (R03239, EC 2.7.1.11). Catalysed by 6-phosphofructokinase 1: pfkA.
  alpha-D-Glucose <=> alpha-D-Glucose 6-phosphate. ATP + alpha-D-Glucose <=> ADP + alpha-D-Glucose 6-phosphate (R01786, EC 2.7.1.2). Catalysed by glucokinase: DYI95_002285.
  D-Glucose 1-phosphate <=> UDP-glucose. UTP + D-Glucose 1-phosphate <=> Diphosphate + UDP-glucose (R00289, EC 2.7.7.9). Catalysed by UTP--glucose-1-phosphate uridylyltransferase: galU (DYI95_003240).
